Cardiolipin Biosynthesis CL(14:0/18:0/22:5(4Z,7Z,10Z,13Z,16Z)/22:5(7Z,10Z,13Z,16Z,19Z)) (SMP0629770)

Organism: Rattus norvegicus
Category: Metabolite Pathway / Metabolic

Summary:
Cardiolipin (CL) is an important component of the inner mitochondrial membrane where it constitutes about 20% of the total lipid composition. It is essential for the optimal function of numerous enzymes that are involved in mitochondrial energy metabolism (Wikipedia). Cardiolipin biosynthesis occurs mainly in the mitochondria, but there also exists an alternative synthesis route for CDP-diacylglycerol that takes place in the endoplasmic reticulum. This second route may supplement this pathway. All membrane-localized enzymes are coloured dark green in the image. First, dihydroxyacetone phosphate (or glycerone phosphate) from glycolysis is used by the cytosolic enzyme glycerol-3-phosphate dehydrogenase [NAD(+)] to synthesize sn-glycerol 3-phosphate. Second, the mitochondrial outer membrane enzyme glycerol-3-phosphate acyltransferase esterifies an acyl-group to the sn-1 position of sn-glycerol 3-phosphate to form 1-acyl-sn-glycerol 3-phosphate (lysophosphatidic acid or LPA). Third, the enzyme 1-acyl-sn-glycerol-3-phosphate acyltransferase converts LPA into phosphatidic acid (PA or 1,2-diacyl-sn-glycerol 3-phosphate) by esterifying an acyl-group to the sn-2 position of the glycerol backbone. PA is then transferred to the inner mitochondrial membrane to continue cardiolipin synthesis. Fourth, magnesium-dependent phosphatidate cytidylyltransferase catalyzes the conversion of PA into CDP-diacylglycerol. Fifth, CDP-diacylglycerol--glycerol-3-phosphate 3-phosphatidyltransferase synthesizes phosphatidylglycerophosphate (PGP). Sixth, phosphatidylglycerophosphatase and protein-tyrosine phosphatase dephosphorylates PGP to form phosphatidylglycerol (PG). Last, cardiolipin synthase catalyzes the synthesis of cardiolipin by transferring a phosphatidyl group from a second CDP-diacylglycerol to PG. It requires a divalent metal cation cofactor.

References:
PMID 15057822, PMID 22673903, PMID 15489334, PMID 15632090